Xenobiotic tolerance in an organism or community that the file does not name
Subsystem of SRR9220558.asm1 (Gibbons-Lab/2021_microbiome_course_data), a genome-scale metabolic model of an organism or community that the file does not name. It holds 11 reactions and 6 genes.
The model file names no subsystems; reactions are grouped by the subsystem or pathway that their identifiers have in BiGG, VMH, KEGG or MetaCyc, so a group may be only a fragment of its pathway.

- H+ + 2 NADPH + 2 4 6 Trinitrotoluene -> 4 Hydroxylamino 2 6 dinitrotoluene + H2O + 2 NADP+ in the cytosol. TNT nitroreductase 4 Hydroxylamino 2 6 dinitrotoluene, encoded by k141_231_213 or k141_269_40 or k141_272_52.
- 4 Hydroxylamino 2 6 dinitrotoluene + 2 4 6 trinitrotoluene Meisenheimer dihydride complex -> N N bis 3 5 dinitrotolyl amine + H2O + Nitrite in the cytosol. 2 4 6 dinitrotoluene meisenheimer dihydrideTNT derived hydroxylamines condensation, spontaneous (no gene).
- N N bis 3 5 dinitrotolyl amine [cytosol] + H+ [periplasm] -> N N bis 3 5 dinitrotolyl amine [extracellular space] + H+ [cytosol]. N N bis 3 5 dinitrotolyl  amine extrusion pump, encoded by k141_150_242 and k141_29_6.
- H+ + 2 NADH + 2 4 6 Trinitrotoluene -> 4 Hydroxylamino 2 6 dinitrotoluene + H2O + 2 NAD+ in the cytosol. TNT nitroreductase 4 Hydroxylamino 2 6 dinitrotoluene, encoded by k141_104_16 or k141_269_40.
- H+ + 2 NADPH + 2 4 6 Trinitrotoluene -> 2 Hydroxylamino 4 6 dinitrotoluene + H2O + 2 NADP+ in the cytosol. TNT nitroreductase 2 Hydroxylamino 4 6 dinitrotoluene, encoded by k141_231_213 or k141_269_40.
- 2 Hydroxylamino 4 6 dinitrotoluene + 2 4 6 trinitrotoluene Meisenheimer dihydride complex -> N 2 methyl 3 5 dinitrophenyl 4 methyl 3 5 dinitroaniline + H2O + Nitrite in the cytosol. 2 4 6 dinitrotoluene meisenheimer dihydrideTNT derived hydroxylamines condensation, spontaneous (no gene).
- N 2 methyl 3 5 dinitrophenyl 4 methyl 3 5 dinitroaniline [cytosol] + H+ [periplasm] -> N 2 methyl 3 5 dinitrophenyl 4 methyl 3 5 dinitroaniline [extracellular space] + H+ [cytosol]. N  2 methyl 3 5 dinitrophenyl  4 methyl 3 5 dinitroaniline extrusion pump, encoded by k141_150_242 and k141_29_6.
- H+ + 2 NADH + 2 4 6 Trinitrotoluene -> 2 Hydroxylamino 4 6 dinitrotoluene + H2O + 2 NAD+ in the cytosol. TNT nitroreductase 2 Hydroxylamino 4 6 dinitrotoluene, encoded by k141_269_40.
- H+ + NADPH + 2 2 4 6 Trinitrotoluene -> NADP+ + 2 2 4 6 Trinitrotoluene Meisenheimer monohydride complex in the cytosol. TNT nitroreductase Meisenheimer monohydride complex forming, encoded by k141_269_40.
- H+ + NADPH + 2 2 4 6 Trinitrotoluene Meisenheimer monohydride complex -> NADP+ + 2 2 4 6 trinitrotoluene Meisenheimer dihydride complex in the cytosol. TNT nitroreductase Meisenheimer dihydride complex forming, encoded by k141_269_40.
- H+ [periplasm] + 2 4 6 Trinitrotoluene [cytosol] -> H+ [cytosol] + 2 4 6 Trinitrotoluene [extracellular space]. 2 4 6 trinitrotoluene extrusion pump, encoded by k141_150_242 and k141_29_6.

Genes: k141_150_242, k141_29_6, k141_231_213, k141_269_40, k141_272_52, k141_104_16